# Cardiolipin Biosynthesis CL(13:0/13:0/i-17:0/18:2(9Z,11Z)) (SMP0225420)

Organism: Homo sapiens
Category: Metabolite Pathway / Metabolic

## Summary
Cardiolipin (CL) is an important component of the inner mitochondrial membrane where it constitutes about 20% of the total lipid composition. It is essential for the optimal function of numerous enzymes that are involved in mitochondrial energy metabolism (Wikipedia). Cardiolipin biosynthesis occurs mainly in the mitochondria, but there also exists an alternative synthesis route for CDP-diacylglycerol that takes place in the endoplasmic reticulum. This second route may supplement this pathway. All membrane-localized enzymes are coloured dark green in the image. First, dihydroxyacetone phosphate (or glycerone phosphate) from glycolysis is used by the cytosolic enzyme glycerol-3-phosphate dehydrogenase [NAD(+)] to synthesize sn-glycerol 3-phosphate. Second, the mitochondrial outer membrane enzyme glycerol-3-phosphate acyltransferase esterifies an acyl-group to the sn-1 position of sn-glycerol 3-phosphate to form 1-acyl-sn-glycerol 3-phosphate (lysophosphatidic acid or LPA). Third, the enzyme 1-acyl-sn-glycerol-3-phosphate acyltransferase converts LPA into phosphatidic acid (PA or 1,2-diacyl-sn-glycerol 3-phosphate) by esterifying an acyl-group to the sn-2 position of the glycerol backbone. PA is then transferred to the inner mitochondrial membrane to continue cardiolipin synthesis. Fourth, magnesium-dependent phosphatidate cytidylyltransferase catalyzes the conversion of PA into CDP-diacylglycerol. Fifth, CDP-diacylglycerol--glycerol-3-phosphate 3-phosphatidyltransferase synthesizes phosphatidylglycerophosphate (PGP). Sixth, phosphatidylglycerophosphatase and protein-tyrosine phosphatase dephosphorylates PGP to form phosphatidylglycerol (PG). Last, cardiolipin synthase catalyzes the synthesis of cardiolipin by transferring a phosphatidyl group from a second CDP-diacylglycerol to PG. It requires a divalent metal cation cofactor.

## Proteins
Glycerol-3-phosphate dehydrogenase [NAD(+)], cytoplasmic (GPD1, P21695); 1-Acyl-sn-glycerol-3-phosphate acyltransferase epsilon (AGPAT5, Q9NUQ2); Phosphatidate cytidylyltransferase 2 (CDS2, O95674); CDP-diacylglycerol--glycerol-3-phosphate 3-phosphatidyltransferase, mitochondrial (PGS1, Q32NB8); Phosphatidylglycerophosphatase and protein-tyrosine phosphatase 1 (PTPMT1, Q8WUK0); Cardiolipin synthase (CRLS1, Q9UJA2); Glycerol-3-phosphate acyltransferase

## Genes in the diagram
GPAM

## Metabolites
CDP-DG(i-17:0/18:2(9Z,11Z)); Coenzyme A; Cytidine monophosphate; Cytidine triphosphate; Dihydroxyacetone phosphate; Glycerol 3-phosphate; Hydrogen Ion; NAD; NADH; PG(16:0/16:0); Phosphate; Pyrophosphate; Tridecanoyl-CoA; Water

## Reactions among these elements
1. Dihydroxyacetone phosphate + NADH => Glycerol 3-phosphate + NAD; enzyme: Glycerol-3-phosphate dehydrogenase [NAD(+)], cytoplasmic (GPD1)

## References
PMID 16678169, PMID 21173190, PMID 22409430, PMID 18238778, PMID 16460752, PMID 24549054, PMID 7772607, PMID 14702039, PMID 17974005